SRR22360816_bin.25 (ParkinsonLab/Chicken_microbiome): starch biosynthesis
Organism: an organism or community that the file does not name
11 reactions and 3 genes.

reaction | equation | compartment | EC | gene rule | PMID
rxn00704_c0: alpha-D-Glucose 1-phosphate 1,6-phosphomutase | Glucose-1-phosphate ⇌ D-glucose-6-phosphate | cytosol | 5.4.2.2, 2.7.5.1 | k141_89269_5442_3916 | -
rxn00558_c0: D-glucose-6-phosphate aldose-ketose-isomerase | D-glucose-6-phosphate ⇌ D-fructose-6-phosphate | cytosol | 5.3.1.9 | k141_133653_353_1594 | -
rxn02380_c0: beta-D-Glucose 6-phosphate ketol-isomerase | beta-D-Glucose 6-phosphate ⇌ D-fructose-6-phosphate | cytosol | 5.3.1.9 | k141_133653_353_1594 | -
rxn01977_c0: alpha-D-Glucose 6-phosphate ketol-isomerase | D-glucose-6-phosphate ⇌ beta-D-Glucose 6-phosphate | cytosol | 5.3.1.9 | k141_133653_353_1594 | -
rxn12204_c0: alpha-D-glucose 1,6-phosphomutase | Glucose-1-phosphate ⇌ beta-D-Glucose 6-phosphate | cytosol | 5.4.2.2, 2.7.5.1 | k141_89269_5442_3916 | -
rxn00778_c0: D-Ribose 1,5-phosphomutase | Ribose 1-phosphate ⇌ ribose-5-phosphate | cytosol | 5.4.2.2, 2.7.5.1 | k141_89269_5442_3916 | -
rxn02379_c0: alpha-D-Hexose 1-phosphate 1,6-phosphomutase | alpha-D-Hexose 1-phosphate ⇌ alpha-D-Hexose 6-phosphate | cytosol | 5.4.2.2, 2.7.5.1 | k141_89269_5442_3916 | -
rxn08605_c0: 1,4-alpha-glucan branching enzyme (glycogen -> bglycogen) | branching glycogen → Glycogen | cytosol | 2.4.1.18 | k141_108748_5716_7272 | -
rxn09399_c0: 1,4-alpha-glucan branching enzyme | Amylose ⇌ Glycogen | cytosol | 2.4.1.18 | k141_108748_5716_7272 | -
rxn15115_c0: D-Ribose 1,5-phosphomutase | Ribose 1-phosphate ⇌ alpha-D-Ribose 5-phosphate | cytosol | 5.4.2.2, 2.7.5.1 | k141_89269_5442_3916 | -
rxn15364_c0: alpha-D-Glucose 6-phosphate ketol-isomerase | 6-O-phosphonato-alpha-D-glucopyranose ⇌ 6-O-phosphonato-beta-D-fructofuranose | cytosol | 5.3.1.9 | k141_133653_353_1594 | -

Genes: k141_133653_353_1594, k141_89269_5442_3916, k141_108748_5716_7272